Ochrobactrum_A_rhizosphaerae_MAG_02_testmultiplegenomes (TheMEMOLab/SalmonMicrobialGenomeAtlas_SMGA): Purine metabolism
Organism: an organism or community that the file does not name
60 reactions and 52 genes.
The model file names no subsystems; reactions are grouped by the subsystem or pathway that their identifiers have in BiGG, VMH, KEGG or MetaCyc, so a group may be only a fragment of its pathway.

1. ATP diphosphohydrolase diphosphate forming, EC 3.6.1.8
   ATP + H2O → 2 H+ + Diphosphate + AMP  (cytosol)
   Genes: Ochrobactrum_A_rhizosphaerae_MAG_02__testmultiplegenomes.RAST.CDS.2092

2. ATP AMP phosphotransferase, EC 2.7.4.3
   ATP + H+ + AMP → 2 ADP  (cytosol)
   Genes: unknown gene

3. AMP phosphoribohydrolase, EC 3.2.2.4
   H2O + AMP ⇌ Adenine + Alpha-D-Ribose 5-phosphate  (cytosol)
   Genes: Ochrobactrum_A_rhizosphaerae_MAG_02__testmultiplegenomes.RAST.CDS.1387

4. AMP diphosphate phospho D ribosyltransferase, EC 2.4.2.7, 2.4.2.8
   Adenine + 5-Phospho-alpha-D-ribose 1-diphosphate → H+ + Diphosphate + AMP  (cytosol)
   Genes: Ochrobactrum_A_rhizosphaerae_MAG_02__testmultiplegenomes.RAST.CDS.3039 or Ochrobactrum_A_rhizosphaerae_MAG_02__testmultiplegenomes.RAST.CDS.1840

5. Adenine aminohydrolase, EC 3.5.4.2
   H2O + H+ + Adenine → Ammonium + Hypoxanthine  (cytosol)
   Genes: Ochrobactrum_A_rhizosphaerae_MAG_02__testmultiplegenomes.RAST.CDS.575

6. IMP diphosphate phospho D ribosyltransferase, EC 2.4.2.8
   5-Phospho-alpha-D-ribose 1-diphosphate + Hypoxanthine → H+ + Diphosphate + IMP  (cytosol)
   Genes: Ochrobactrum_A_rhizosphaerae_MAG_02__testmultiplegenomes.RAST.CDS.976

7. Inosine 5 monophosphate phosphohydrolase, EC 3.1.3.5, 3.1.3.99
   H2O + IMP → Phosphate + Inosine  (cytosol)
   Genes: Ochrobactrum_A_rhizosphaerae_MAG_02__testmultiplegenomes.RAST.CDS.364 or (Ochrobactrum_A_rhizosphaerae_MAG_02__testmultiplegenomes.RAST.CDS.843 or Ochrobactrum_A_rhizosphaerae_MAG_02__testmultiplegenomes.RAST.CDS.1352)

8. Inosine ribohydrolase, EC 3.2.2.1, 3.2.2.2, 3.2.2.8
   H2O + Inosine ⇌ D-Ribose + Hypoxanthine  (cytosol)
   Genes: Ochrobactrum_A_rhizosphaerae_MAG_02__testmultiplegenomes.RAST.CDS.2403 or Ochrobactrum_A_rhizosphaerae_MAG_02__testmultiplegenomes.RAST.CDS.1565

9. hypoxanthine NAD plus oxidoreductase, EC 1.17.1.4
   H2O + NAD+ + Hypoxanthine ⇌ H+ + NADH + Xanthine  (cytosol)
   Genes: Ochrobactrum_A_rhizosphaerae_MAG_02__testmultiplegenomes.RAST.CDS.3754 or Ochrobactrum_A_rhizosphaerae_MAG_02__testmultiplegenomes.RAST.CDS.3753 or Ochrobactrum_A_rhizosphaerae_MAG_02__testmultiplegenomes.RAST.CDS.3753

10. xanthine NAD plus oxidoreductase, EC 1.1.1.204, 1.17.1.4
   H2O + NAD+ + Xanthine → H+ + NADH + Urate  (cytosol)
   Genes: Ochrobactrum_A_rhizosphaerae_MAG_02__testmultiplegenomes.RAST.CDS.3754 and Ochrobactrum_A_rhizosphaerae_MAG_02__testmultiplegenomes.RAST.CDS.3753 and Ochrobactrum_A_rhizosphaerae_MAG_02__testmultiplegenomes.RAST.CDS.3753

11. XMP pyrophosphate phosphoribosyltransferase, EC 2.4.2.22, 2.4.2.8
   5-Phospho-alpha-D-ribose 1-diphosphate + Xanthine → H+ + Diphosphate + Xanthosine 5'-phosphate  (cytosol)
   Genes: Ochrobactrum_A_rhizosphaerae_MAG_02__testmultiplegenomes.RAST.CDS.2243

12. Xanthosine 5 phosphate L glutamine amido ligase AMP forming, EC 6.3.5.2
   ATP + H2O + L-Glutamine + Xanthosine 5'-phosphate → 3 H+ + Diphosphate + AMP + L-Glutamate + GMP  (cytosol)
   Genes: Ochrobactrum_A_rhizosphaerae_MAG_02__testmultiplegenomes.RAST.CDS.118 or Ochrobactrum_A_rhizosphaerae_MAG_02__testmultiplegenomes.RAST.CDS.118

13. ATP GMP phosphotransferase, EC 2.7.4.8
   ATP + H+ + GMP ⇌ ADP + GDP  (cytosol)
   Genes: Ochrobactrum_A_rhizosphaerae_MAG_02__testmultiplegenomes.RAST.CDS.1518

14. Guanosine 5 monophosphate phosphohydrolase, EC 3.1.3.5
   H2O + GMP → Phosphate + Guanosine  (cytosol)
   Genes: Ochrobactrum_A_rhizosphaerae_MAG_02__testmultiplegenomes.RAST.CDS.364 or (Ochrobactrum_A_rhizosphaerae_MAG_02__testmultiplegenomes.RAST.CDS.1352 or Ochrobactrum_A_rhizosphaerae_MAG_02__testmultiplegenomes.RAST.CDS.843)

15. Guanosine ribohydrolase, EC 3.2.2.1, 3.2.2.8
   H2O + Guanosine ⇌ D-Ribose + Guanine  (cytosol)
   Genes: Ochrobactrum_A_rhizosphaerae_MAG_02__testmultiplegenomes.RAST.CDS.1565

16. GMP diphosphate 5 phospho alpha D ribosyltransferase, EC 2.4.2.22, 2.4.2.7, 2.4.2.8
   5-Phospho-alpha-D-ribose 1-diphosphate + Guanine → H+ + Diphosphate + GMP  (cytosol)
   Genes: Ochrobactrum_A_rhizosphaerae_MAG_02__testmultiplegenomes.RAST.CDS.976 or Ochrobactrum_A_rhizosphaerae_MAG_02__testmultiplegenomes.RAST.CDS.2243

17. Guanine aminohydrolase, EC 3.5.4.3
   H2O + H+ + Guanine → Ammonium + Xanthine  (cytosol)
   Genes: Ochrobactrum_A_rhizosphaerae_MAG_02__testmultiplegenomes.RAST.CDS.1834 or Ochrobactrum_A_rhizosphaerae_MAG_02__testmultiplegenomes.RAST.CDS.857

18. Xanthosine ribohydrolase, EC 3.2.2.1, 3.2.2.8
   H2O + Xanthosine ⇌ D-Ribose + Xanthine  (cytosol)
   Genes: Ochrobactrum_A_rhizosphaerae_MAG_02__testmultiplegenomes.RAST.CDS.1565

19. Adenosine ribohydrolase, EC 3.2.2.1, 3.2.2.7, 3.2.2.8
   H2O + Adenosine ⇌ Adenine + D-Ribose  (cytosol)
   Genes: Ochrobactrum_A_rhizosphaerae_MAG_02__testmultiplegenomes.RAST.CDS.2403

20. Xanthosine 5 phosphate phosphohydrolase, EC 3.1.3.5
   H2O + Xanthosine 5'-phosphate → Phosphate + Xanthosine  (cytosol)
   Genes: Ochrobactrum_A_rhizosphaerae_MAG_02__testmultiplegenomes.RAST.CDS.364 or (Ochrobactrum_A_rhizosphaerae_MAG_02__testmultiplegenomes.RAST.CDS.843 or Ochrobactrum_A_rhizosphaerae_MAG_02__testmultiplegenomes.RAST.CDS.1352)

21. IMP 1 2 hydrolase decyclizing, EC 2.1.2.3, 3.5.4.10
   H2O + IMP ⇌ 5-Formamido-1-(5-phospho-D-ribosyl)imidazole-4-carboxamide  (cytosol)
   Genes: Ochrobactrum_A_rhizosphaerae_MAG_02__testmultiplegenomes.RAST.CDS.2469

22. 10 Formyltetrahydrofolate 5 phosphoribosyl 5 amino 4 imidazolecarboxamide formyltransferase, EC 2.1.2.3
   10-Formyltetrahydrofolate + 5-Amino-1-(5-Phospho-D-ribosyl)imidazole-4-carboxamide ⇌ 5,6,7,8-Tetrahydrofolate + 5-Formamido-1-(5-phospho-D-ribosyl)imidazole-4-carboxamide  (cytosol)
   Genes: Ochrobactrum_A_rhizosphaerae_MAG_02__testmultiplegenomes.RAST.CDS.2469

23. 10 Formyltetrahydrofolate 5 phosphoribosylglycinamide formyltransferase, EC 2.1.2.2
   10-Formyltetrahydrofolate + N1-(5-Phospho-D-ribosyl)glycinamide ⇌ H+ + 5,6,7,8-Tetrahydrofolate + N2-Formyl-N1-(5-phospho-D-ribosyl)glycinamide  (cytosol)
   Genes: Ochrobactrum_A_rhizosphaerae_MAG_02__testmultiplegenomes.RAST.CDS.2259

24. 5 Phosphoribosylformylglycinamide L glutamine amido ligase ADP forming, EC 6.3.5.3
   ATP + H2O + L-Glutamine + N2-Formyl-N1-(5-phospho-D-ribosyl)glycinamide → H+ + ADP + Phosphate + L-Glutamate + 2-(Formamido)-N1-(5-phospho-D-ribosyl)acetamidine  (cytosol)
   Genes: Ochrobactrum_A_rhizosphaerae_MAG_02__testmultiplegenomes.RAST.CDS.287 and Ochrobactrum_A_rhizosphaerae_MAG_02__testmultiplegenomes.RAST.CDS.281 and Ochrobactrum_A_rhizosphaerae_MAG_02__testmultiplegenomes.RAST.CDS.286

25. 2 Formamido N1 5 phosphoribosylacetamidine cyclo ligase ADP forming, EC 6.3.3.1
   ATP + 2-(Formamido)-N1-(5-phospho-D-ribosyl)acetamidine → H+ + ADP + Phosphate + 5-amino-1-(5-phospho-D-ribosyl)imidazole  (cytosol)
   Genes: Ochrobactrum_A_rhizosphaerae_MAG_02__testmultiplegenomes.RAST.CDS.2258

26. 5 amino 1 5 phospho D ribosylimidazole carbon dioxide ligase ADP forming, EC 6.3.4.18
   ATP + Bicarbonate + 5-amino-1-(5-phospho-D-ribosyl)imidazole → H+ + ADP + Phosphate + 5-phosphoribosyl-5-carboxyaminoimidazole  (cytosol)
   Genes: Ochrobactrum_A_rhizosphaerae_MAG_02__testmultiplegenomes.RAST.CDS.754

27. 5 carboxyamino 1 5 phospho D ribosylimidazole carboxymutase, EC 5.4.99.18
   5-phosphoribosyl-5-carboxyaminoimidazole ⇌ 5-amino-1-(5-phospho-D-ribosyl)imidazole-4-carboxylate  (cytosol)
   Genes: Ochrobactrum_A_rhizosphaerae_MAG_02__testmultiplegenomes.RAST.CDS.753

28. 1 5 Phosphoribosyl 5 amino 4 carboxyimidazole L aspartate ligase ADP forming, EC 6.3.2.6
   ATP + L-Aspartate + 5-amino-1-(5-phospho-D-ribosyl)imidazole-4-carboxylate → H+ + ADP + Phosphate + (S)-2-[5-Amino-1-(5-phospho-D-ribosyl)imidazole-4-carboxamido]succinate  (cytosol)
   Genes: Ochrobactrum_A_rhizosphaerae_MAG_02__testmultiplegenomes.RAST.CDS.288

29. IMP L aspartate ligase GDP forming, EC 6.3.4.4
   GTP + L-Aspartate + IMP → 2 H+ + Phosphate + GDP + N6-(1,2-Dicarboxyethyl)-AMP  (cytosol)
   Genes: Ochrobactrum_A_rhizosphaerae_MAG_02__testmultiplegenomes.RAST.CDS.3819

30. Adenosine 5 monophosphate phosphohydrolase, EC 3.1.3.5
   H2O + AMP → Phosphate + Adenosine  (cytosol)
   Genes: Ochrobactrum_A_rhizosphaerae_MAG_02__testmultiplegenomes.RAST.CDS.364

31. adenosine 3 5 phosphate 5 nucleotidohydrolase, EC 3.1.4.17, 3.1.4.53
   H2O + CAMP ⇌ H+ + AMP  (cytosol)
   Genes: Ochrobactrum_A_rhizosphaerae_MAG_02__testmultiplegenomes.RAST.CDS.3204

32. ATP GDP phosphotransferase, EC 2.7.4.6
   ATP + GDP ⇌ ADP + GTP  (cytosol)
   Genes: Ochrobactrum_A_rhizosphaerae_MAG_02__testmultiplegenomes.RAST.CDS.1530

33. guanosine 3 5 bisdiphosphate 3 diphosphohydrolase, EC 3.1.7.2
   H2O + Guanosine 3',5'-bis(diphosphate) → Diphosphate + GDP  (cytosol)
   Genes: Ochrobactrum_A_rhizosphaerae_MAG_02__testmultiplegenomes.RAST.CDS.1956 or Ochrobactrum_A_rhizosphaerae_MAG_02__testmultiplegenomes.RAST.CDS.252

34. GTP diphosphohydrolase diphosphate forming, EC 3.6.1.19, 3.6.1.8
   H2O + GTP → 2 H+ + Diphosphate + GMP  (cytosol)
   Genes: Ochrobactrum_A_rhizosphaerae_MAG_02__testmultiplegenomes.RAST.CDS.2092

35. ATP GTP 3 diphosphotransferase, EC 2.7.6.5
   ATP + GTP → 2 H+ + AMP + Guanosine 3'-diphosphate 5'-triphosphate  (cytosol)
   Genes: Ochrobactrum_A_rhizosphaerae_MAG_02__testmultiplegenomes.RAST.CDS.1956

36. GTP pyruvate 2 O phosphotransferase, EC 2.7.1.40
   Pyruvate + GTP → H+ + Phosphoenolpyruvate + GDP  (cytosol)
   Genes: Ochrobactrum_A_rhizosphaerae_MAG_02__testmultiplegenomes.RAST.CDS.757

37. dATP pyruvate 2 O phosphotransferase, EC 2.7.1.40
   Pyruvate + DATP ⇌ H+ + Phosphoenolpyruvate + DADP  (cytosol)
   Genes: Ochrobactrum_A_rhizosphaerae_MAG_02__testmultiplegenomes.RAST.CDS.757

38. ATP dADP phosphotransferase, EC 2.7.4.6
   ATP + DADP ⇌ ADP + DATP  (cytosol)
   Genes: Ochrobactrum_A_rhizosphaerae_MAG_02__testmultiplegenomes.RAST.CDS.1530

39. dGTP pyruvate 2 O phosphotransferase, EC 2.7.1.40
   Pyruvate + DGTP ⇌ H+ + Phosphoenolpyruvate + DGDP  (cytosol)
   Genes: Ochrobactrum_A_rhizosphaerae_MAG_02__testmultiplegenomes.RAST.CDS.757

40. ATP dGDP phosphotransferase, EC 2.7.4.6
   ATP + DGDP ⇌ ADP + DGTP  (cytosol)
   Genes: Ochrobactrum_A_rhizosphaerae_MAG_02__testmultiplegenomes.RAST.CDS.1530

41. 2 Deoxyguanosine 5 triphosphate diphosphohydrolase, EC 3.6.1.-, 3.6.1.19
   H2O + DGTP → 2 H+ + Diphosphate + DGMP  (cytosol)
   Genes: Ochrobactrum_A_rhizosphaerae_MAG_02__testmultiplegenomes.RAST.CDS.2092

42. 2 Deoxyguanosine 5 monophosphate phosphohydrolase, EC 3.1.3.5
   H2O + DGMP → Phosphate + Deoxyguanosine  (cytosol)
   Genes: (Ochrobactrum_A_rhizosphaerae_MAG_02__testmultiplegenomes.RAST.CDS.843 or Ochrobactrum_A_rhizosphaerae_MAG_02__testmultiplegenomes.RAST.CDS.1352) or Ochrobactrum_A_rhizosphaerae_MAG_02__testmultiplegenomes.RAST.CDS.364

43. ATP dGMP phosphotransferase, EC 2.7.4.12, 2.7.4.8
   ATP + H+ + DGMP ⇌ ADP + DGDP  (cytosol)
   Genes: Ochrobactrum_A_rhizosphaerae_MAG_02__testmultiplegenomes.RAST.CDS.1518

44. ATP sulfate adenylyltransferase, EC 2.7.7.4
   ATP + Sulfate ⇌ Diphosphate + Adenosine 5'-phosphosulfate  (cytosol)
   Genes: Ochrobactrum_A_rhizosphaerae_MAG_02__testmultiplegenomes.RAST.CDS.3647 or Ochrobactrum_A_rhizosphaerae_MAG_02__testmultiplegenomes.RAST.CDS.3648

45. ATP adenylylsulfate 3 phosphotransferase, EC 2.7.1.25
   ATP + Adenosine 5'-phosphosulfate → H+ + ADP + 3'-Phosphoadenylyl sulfate  (cytosol)
   Genes: Ochrobactrum_A_rhizosphaerae_MAG_02__testmultiplegenomes.RAST.CDS.3648

46. ATP IDP phosphotransferase, EC 2.7.4.6
   ATP + IDP ⇌ ADP + ITP  (cytosol)
   Genes: Ochrobactrum_A_rhizosphaerae_MAG_02__testmultiplegenomes.RAST.CDS.1530

47. Inosine 5 triphosphate pyrophosphohydrolase, EC 3.6.1.-, 3.6.1.19, 3.6.1.8
   H2O + ITP → 2 H+ + Diphosphate + IMP  (cytosol)
   Genes: Ochrobactrum_A_rhizosphaerae_MAG_02__testmultiplegenomes.RAST.CDS.3456

48. S ureidoglycolate urea lyase glyoxylate forming, EC 4.3.2.3
   (-)-Ureidoglycolate ⇌ Glyoxylate + Urea  (cytosol)
   Genes: Ochrobactrum_A_rhizosphaerae_MAG_02__testmultiplegenomes.RAST.CDS.1464

49. Urea amidohydrolase, EC 3.5.1.5
   H2O + 2 H+ + Urea → CO2 + 2 Ammonium  (cytosol)
   Genes: (Ochrobactrum_A_rhizosphaerae_MAG_02__testmultiplegenomes.RAST.CDS.1882 and Ochrobactrum_A_rhizosphaerae_MAG_02__testmultiplegenomes.RAST.CDS.1881 and Ochrobactrum_A_rhizosphaerae_MAG_02__testmultiplegenomes.RAST.CDS.1883 and Ochrobactrum_A_rhizosphaerae_MAG_02__testmultiplegenomes.RAST.CDS.1876) or (Ochrobactrum_A_rhizosphaerae_MAG_02__testmultiplegenomes.RAST.CDS.1879 and Ochrobactrum_A_rhizosphaerae_MAG_02__testmultiplegenomes.RAST.CDS.1877 and Ochrobactrum_A_rhizosphaerae_MAG_02__testmultiplegenomes.RAST.CDS.1880)

50. 2 Deoxyadenosine 5 monophosphate phosphohydrolase, EC 3.1.3.5
   H2O + DAMP → Phosphate + Deoxyadenosine  (cytosol)
   Genes: Ochrobactrum_A_rhizosphaerae_MAG_02__testmultiplegenomes.RAST.CDS.364 or (Ochrobactrum_A_rhizosphaerae_MAG_02__testmultiplegenomes.RAST.CDS.843 or Ochrobactrum_A_rhizosphaerae_MAG_02__testmultiplegenomes.RAST.CDS.1352)

51. XTP pyrophosphohydrolase, EC 3.6.1.-, 3.6.1.19, 3.6.1.66
   H2O + XTP → 2 H+ + Diphosphate + Xanthosine 5'-phosphate  (cytosol)
   Genes: Ochrobactrum_A_rhizosphaerae_MAG_02__testmultiplegenomes.RAST.CDS.3456

52. ATP dIDP phosphotransferase, EC 2.7.4.6
   ATP + DIDP; 2'-deoxyinosine-5'-diphosphate(3-) ⇌ ADP + DITP(4-)  (cytosol)
   Genes: Ochrobactrum_A_rhizosphaerae_MAG_02__testmultiplegenomes.RAST.CDS.1530

53. 2 Deoxyinosine 5 triphosphate pyrophosphohydrolase, EC 3.6.1.-, 3.6.1.19
   H2O + DITP(4-) → 2 H+ + Diphosphate + DIMP C10H12N4O7P  (cytosol)
   Genes: Ochrobactrum_A_rhizosphaerae_MAG_02__testmultiplegenomes.RAST.CDS.3456

54. 1 5 Phosphoribosyl 5 amino 4 imidazolecarboxamide pyrophosphate phosphoribosyltransferase, EC 2.4.2.7
   H+ + Diphosphate + 5-Amino-1-(5-Phospho-D-ribosyl)imidazole-4-carboxamide ⇌ 5-Phospho-alpha-D-ribose 1-diphosphate + 5a4icamide  (cytosol)
   Genes: Ochrobactrum_A_rhizosphaerae_MAG_02__testmultiplegenomes.RAST.CDS.3039 or Ochrobactrum_A_rhizosphaerae_MAG_02__testmultiplegenomes.RAST.CDS.1840

55. 5 phosphoribosylamine diphosphate phospho alpha D ribosyltransferase glutamate amidating, EC 2.4.2.14
   H2O + L-Glutamine + 5-Phospho-alpha-D-ribose 1-diphosphate → H+ + Diphosphate + L-Glutamate + 5-Phospho-beta-D-ribosylamine  (cytosol)
   Genes: Ochrobactrum_A_rhizosphaerae_MAG_02__testmultiplegenomes.RAST.CDS.599

56. 5 Phospho D ribosylamine glycine ligase ADP forming, EC 6.3.4.13
   ATP + Glycine + 5-Phospho-beta-D-ribosylamine → H+ + ADP + Phosphate + N1-(5-Phospho-D-ribosyl)glycinamide  (cytosol)
   Genes: Ochrobactrum_A_rhizosphaerae_MAG_02__testmultiplegenomes.RAST.CDS.3761

57. 5 hydroxyisourate amidohydrolase, EC 3.5.2.17
   H2O + 5-Hydroxyisourate → H+ + 5hxudidzcba  (cytosol)
   Genes: Ochrobactrum_A_rhizosphaerae_MAG_02__testmultiplegenomes.RAST.CDS.1463 or Ochrobactrum_A_rhizosphaerae_MAG_02__testmultiplegenomes.RAST.CDS.3752

58. R06605
   5hxudidzcba → CO2 + alltn_R  (cytosol)
   Genes: unknown gene

59. 2 Deoxyadenosine 5 diphosphate oxidized thioredoxin 2 oxidoreductase, EC 1.17.4.1
   ADP + Reduced thioredoxin → H2O + DADP + Oxidized thioredoxin  (cytosol)
   Genes: Ochrobactrum_A_rhizosphaerae_MAG_02__testmultiplegenomes.RAST.CDS.614 and Ochrobactrum_A_rhizosphaerae_MAG_02__testmultiplegenomes.RAST.CDS.613 and Ochrobactrum_A_rhizosphaerae_MAG_02__testmultiplegenomes.RAST.CDS.612

60. 2 Deoxyguanosine 5 diphosphate oxidized thioredoxin 2 oxidoreductase, EC 1.17.4.1
   GDP + Reduced thioredoxin → H2O + DGDP + Oxidized thioredoxin  (cytosol)
   Genes: (Ochrobactrum_A_rhizosphaerae_MAG_02__testmultiplegenomes.RAST.CDS.614 and Ochrobactrum_A_rhizosphaerae_MAG_02__testmultiplegenomes.RAST.CDS.612 and Ochrobactrum_A_rhizosphaerae_MAG_02__testmultiplegenomes.RAST.CDS.613) or Ochrobactrum_A_rhizosphaerae_MAG_02__testmultiplegenomes.RAST.CDS.3365